Cofactor and Prosthetic Group Biosynthesis in an organism or community that the file does not name
Subsystem of iDT1278_n (alexander-alleman/Azotobactervinelandii_metabolicmodel), a genome-scale metabolic model of an organism or community that the file does not name. It holds 181 reactions and 182 genes.
The model file names no subsystems; reactions are grouped by the subsystem or pathway that their identifiers have in BiGG, VMH, KEGG or MetaCyc, so a group may be only a fragment of its pathway.

1. Glutathione oxidoreductase, EC 1.8.1.7
   H+ + Nicotinamide adenine dinucleotide phosphate - reduced + Oxidized glutathione <-> 2 Reduced glutathione + Nicotinamide adenine dinucleotide phosphate  (cytosol)
   Genes: Avin_25010

2. 3,4-Dihydroxy-2-butanone-4-phosphate synthase, EC 4.1.99.12
   D-Ribulose 5-phosphate -> H+ + 3,4-dihydroxy-2-butanone 4-phosphate + Formate  (cytosol)
   Genes: Avin_06740 or Avin_43690

3. Riboflavin synthase, EC 2.5.1.78, 2.5.1.9
   4-(1-D-Ribitylamino)-5-aminouracil + 3,4-dihydroxy-2-butanone 4-phosphate -> 6,7-Dimethyl-8-(1-D-ribityl)lumazine + Phosphate + 2 H2O  (cytosol)
   Genes: Avin_06750

4. Riboflavin synthase, EC 2.5.1.9
   2 6,7-Dimethyl-8-(1-D-ribityl)lumazine -> 4-(1-D-Ribitylamino)-5-aminouracil + Riboflavin  (cytosol)
   Genes: Avin_06730

5. Riboflavin kinase, EC 2.7.1.26
   ATP + Riboflavin -> H+ + ADP + FMN  (cytosol)
   Genes: Avin_11770

6. FMN adenylyltransferase, EC 2.7.7.2
   H+ + ATP + FMN -> Diphosphate + Flavin adenine dinucleotide oxidized  (cytosol)
   Genes: Avin_11770

7. FMN reductase, EC 1.5.1.-, 1.5.1.38, 1.5.1.39
   H+ + FMN + Nicotinamide adenine dinucleotide phosphate - reduced -> Nicotinamide adenine dinucleotide phosphate + Reduced FMN  (cytosol)
   Genes: Avin_30520

8. FMN reductase, EC 1.5.1.-, 1.5.1.36, 1.5.1.39
   H+ + FMN + Nicotinamide adenine dinucleotide - reduced -> Nicotinamide adenine dinucleotide + Reduced FMN  (cytosol)
   Genes: Avin_30520

9. Flavin reductase, EC 1.5.1.30, 1.5.1.41
   H+ + Riboflavin + Nicotinamide adenine dinucleotide phosphate - reduced -> Nicotinamide adenine dinucleotide phosphate + Reduced riboflavin  (cytosol)
   Genes: Avin_47280 or Avin_40050

10. NAD diphosphatase, EC 3.6.1.22, 3.6.1.9
   Nicotinamide adenine dinucleotide + H2O -> 2 H+ + NMN + AMP  (cytosol)
   Genes: Avin_27590 or Avin_30290

11. Nicotinamide-nucleotide adenylyltransferase, EC 2.7.7.1, 2.7.7.18
   H+ + ATP + NMN -> Nicotinamide adenine dinucleotide + Diphosphate  (cytosol)
   Genes: Avin_08360

12. Nicotinamide-nucleotide amidase, EC 3.5.1.42
   H2O + NMN -> Ammonium + Nicotinate D-ribonucleotide  (cytosol)
   Genes: Avin_38570

13. Nicotinate-nucleotide dimethylbenzimidazole phosphoribosyltransferase, EC 2.4.2.21
   5,6-Dimethylbenzimidazole + Nicotinate D-ribonucleotide -> H+ + N1-(5-Phospho-alpha-D-ribosyl)-5,6-dimethylbenzimidazole + Nicotinate  (cytosol)
   Genes: Avin_33050

14. Alpha-ribazole 5-phosphate phosphatase, EC 3.1.3.73
   N1-(5-Phospho-alpha-D-ribosyl)-5,6-dimethylbenzimidazole + H2O -> Phosphate + N1-(alpha-D-ribosyl)-5,6-dimethylbenzimidazole  (cytosol)
   Genes: Avin_32850

15. Adenosylcobalamin 5'-phosphate synthase, EC 2.7.8.26
   Adenosine-GDP-cobinamide + N1-(alpha-D-ribosyl)-5,6-dimethylbenzimidazole -> H+ + Adenosylcobalamin + GMP  (cytosol)
   Genes: Avin_32660

16. Cob(I)alamin adenosyltransferase, EC 2.5.1.17
   H+ + Cob(I)alamin + ATP <-> Adenosylcobalamin + Inorganic triphosphate  (cytosol)
   Genes: Avin_33130 or Avin_13380

17. Cobinamide adenyltransferase, EC 2.5.1.17
   H+ + ATP + Cobinamide <-> Inorganic triphosphate + Adenosyl cobinamide  (cytosol)
   Genes: Avin_33130 or Avin_13380

18. Adenosyl cobinamide kinase, EC 2.7.1.156
   ATP + Adenosyl cobinamide -> H+ + ADP + Adenosyl cobinamide phosphate  (cytosol)
   Genes: Avin_33060

19. Adenosyl cobinamide phosphate guanyltransferase, EC 2.7.7.62
   H+ + GTP + Adenosyl cobinamide phosphate -> Diphosphate + Adenosine-GDP-cobinamide  (cytosol)
   Genes: Avin_33060

20. Nicotinic acid mononucleotide pyrophosphorylase, EC 6.3.4.21
   ATP + H2O + 5-Phospho-alpha-D-ribose 1-diphosphate + Nicotinate -> ADP + Phosphate + Diphosphate + Nicotinate D-ribonucleotide  (cytosol)
   Genes: Avin_46230

21. Hydroxymethylpyrimidine kinase (ATP), EC 2.7.1.49
   ATP + 4-Amino-5-hydroxymethyl-2-methylpyrimidine -> H+ + ADP + 4-Amino-2-methyl-5-phosphomethylpyrimidine  (cytosol)
   Genes: Avin_10220

22. Phosphomethylpyrimidine kinase, EC 2.7.4.7
   4-Amino-2-methyl-5-phosphomethylpyrimidine + ATP -> ADP + 2-Methyl-4-amino-5-hydroxymethylpyrimidine diphosphate  (cytosol)
   Genes: Avin_09280

23. Thiamine-phosphate diphosphorylase, EC 2.5.1.3
   H+ + 2-Methyl-4-amino-5-hydroxymethylpyrimidine diphosphate + 4-Methyl-5-(2-phosphoethyl)-thiazole -> Diphosphate + Thiamin monophosphate  (cytosol)
   Genes: Avin_09270

24. Thiamine-phosphate kinase, EC 2.7.4.16
   ATP + Thiamin monophosphate -> Thiamine diphosphate + ADP  (cytosol)
   Genes: Avin_06770

25. Isochorismate synthase, EC 5.4.4.2
   Chorismate -> Isochorismate  (cytosol)
   Genes: Avin_21220

26. Isochorismatase, EC 3.3.2.1
   Isochorismate + H2O -> Pyruvate + 2,3-Dihydro-2,3-dihydroxybenzoate  (cytosol)
   Genes: Avin_21200

27. 2,3-dihydro-2,3-dihydroxybenzoate dehydrogenase, EC 1.3.1.28
   Nicotinamide adenine dinucleotide + 2,3-Dihydro-2,3-dihydroxybenzoate <-> H+ + 2,3-Dihydroxybenzoate + Nicotinamide adenine dinucleotide - reduced  (cytosol)
   Genes: Avin_21180

28. 2,3-dihydroxybenzoate adenylate synthase, EC 2.7.7.58
   H+ + ATP + 2,3-Dihydroxybenzoate -> (2,3-Dihydroxybenzoyl)adenylate + Diphosphate  (cytosol)
   Genes: Avin_21210

29. 1-deoxy-D-xylulose 5-phosphate synthase, EC 2.2.1.7
   H+ + Glyceraldehyde 3-phosphate + Pyruvate -> 1-deoxy-D-xylulose 5-phosphate + CO2  (cytosol)
   Genes: Avin_07870 or Avin_20590

30. 1-deoxy-D-xylulose reductoisomerase, EC 1.1.1.267
   H+ + 1-deoxy-D-xylulose 5-phosphate + Nicotinamide adenine dinucleotide phosphate - reduced -> 2-C-methyl-D-erythritol 4-phosphate + Nicotinamide adenine dinucleotide phosphate  (cytosol)
   Genes: Avin_38930

31. 2-C-methyl-D-erythritol 4-phosphate cytidylyltransferase, EC 2.7.7.60
   H+ + CTP + 2-C-methyl-D-erythritol 4-phosphate -> 4-(cytidine 5'-diphospho)-2-C-methyl-D-erythritol + Diphosphate  (cytosol)
   Genes: Avin_38770

32. 4-(cytidine 5'-diphospho)-2-C-methyl-D-erythritol kinase, EC 2.7.1.148
   4-(cytidine 5'-diphospho)-2-C-methyl-D-erythritol + ATP -> H+ + 2-phospho-4-(cytidine 5'-diphospho)-2-C-methyl-D-erythritol + ADP  (cytosol)
   Genes: Avin_41510

33. 2-C-methyl-D-erythritol 2,4-cyclodiphosphate synthase, EC 4.6.1.12
   2-phospho-4-(cytidine 5'-diphospho)-2-C-methyl-D-erythritol -> 2-C-methyl-D-erythritol 2,4-cyclodiphosphate + CMP  (cytosol)
   Genes: Avin_38730

34. 2C-methyl-D-erythritol 2,4 cyclodiphosphate dehydratase
   H+ + 2 Flavodoxin reduced + 2-C-methyl-D-erythritol 2,4-cyclodiphosphate -> H2O + 2 Flavodoxin semi oxidized + 1-hydroxy-2-methyl-2-(E)-butenyl 4-diphosphate  (cytosol)
   Genes: (Avin_40290 and Avin_01710) or Avin_32110

35. 1-hydroxy-2-methyl-2-(E)-butenyl 4-diphosphate reductase (dmpp), EC 1.17.1.2
   H+ + 1-hydroxy-2-methyl-2-(E)-butenyl 4-diphosphate + Nicotinamide adenine dinucleotide - reduced -> Nicotinamide adenine dinucleotide + H2O + Dimethylallyl diphosphate  (cytosol)
   Genes: Avin_11810

36. Dimethylallyltranstransferase, EC 2.5.1.1
   Isopentenyl diphosphate + Dimethylallyl diphosphate -> Geranyl diphosphate + Diphosphate  (cytosol)
   Genes: Avin_07880 or Avin_20600

37. Geranyltranstransferase, EC 2.5.1.10
   Geranyl diphosphate + Isopentenyl diphosphate -> Diphosphate + Farnesyl diphosphate  (cytosol)
   Genes: Avin_07880 or Avin_20600

38. Undecaprenyl diphosphate synthase, EC 2.5.1, 2.5.1.31, 2.5.1.
   Farnesyl diphosphate + 8 Isopentenyl diphosphate -> 8 Diphosphate + Undecaprenyl diphosphate  (cytosol)
   Genes: Avin_28720

39. Heme O synthase, EC 2.5.1.-
   Farnesyl diphosphate + H2O + Protoheme -> Diphosphate + Heme O  (cytosol)
   Genes: Avin_00940

40. Heme A synthase, EC 1.3
   Heme O + H2O -> 4 H+ + Heme A C49H55FeN4O6  (cytosol)
   Genes: Avin_00950

41. Octaprenyl pyrophosphate synthase, EC 2.5.1.90
   Farnesyl diphosphate + 5 Isopentenyl diphosphate -> All-trans-Octaprenyl diphosphate + 5 Diphosphate  (cytosol)
   Genes: Avin_40810

42. Hydroxybenzoate octaprenyltransferase, EC 2.5.1.39
   4-Hydroxybenzoate + All-trans-Octaprenyl diphosphate -> Diphosphate + 3-Octaprenyl-4-hydroxybenzoate  (cytosol)
   Genes: Avin_48510

43. Octaprenyl-hydroxybenzoate decarboxylase, EC 4.1.1.98
   H+ + 3-Octaprenyl-4-hydroxybenzoate -> 2-Octaprenylphenol + CO2  (cytosol)
   Genes: Avin_47400

44. 2-Octaprenylphenol hydroxylase (NADPH)
   H+ + O2 + 2-Octaprenylphenol + Nicotinamide adenine dinucleotide phosphate - reduced -> Nicotinamide adenine dinucleotide phosphate + H2O + 2-Octaprenyl-6-hydroxyphenol  (cytosol)
   Genes: Avin_47310

45. 2-octaprenyl-6-hydroxyphenol methylase, EC 2.1.1.222
   S-Adenosyl-L-methionine + 2-Octaprenyl-6-hydroxyphenol -> H+ + S-Adenosyl-L-homocysteine + 2-Octaprenyl-6-methoxyphenol  (cytosol)
   Genes: Avin_15760

46. 2-octaprenyl-6-methoxyphenol hydroxylase (NADPH)
   H+ + O2 + 2-Octaprenyl-6-methoxyphenol + Nicotinamide adenine dinucleotide phosphate - reduced -> Nicotinamide adenine dinucleotide phosphate + H2O + 2-Octaprenyl-6-methoxy-1,4-benzoquinol  (cytosol)
   Genes: Avin_47260 or Avin_47270

47. 2-Octaprenyl-6-methoxy-benzoquinol methylase, EC 2.1.1.201
   S-Adenosyl-L-methionine + 2-Octaprenyl-6-methoxy-1,4-benzoquinol -> H+ + S-Adenosyl-L-homocysteine + 2-Octaprenyl-3-methyl-6-methoxy- 1,4-benzoquinol  (cytosol)
   Genes: Avin_45410

48. 2-Octaprenyl-3-methyl-6-methoxy-1,4-benzoquinol hydroxylase (NADPHl)
   H+ + O2 + Nicotinamide adenine dinucleotide phosphate - reduced + 2-Octaprenyl-3-methyl-6-methoxy- 1,4-benzoquinol -> Nicotinamide adenine dinucleotide phosphate + 2-Octaprenyl-3-methyl-5-hydroxy-6-methoxy-1,4-benzoquinol + H2O  (cytosol)
   Genes: Avin_47310

49. 3-Dimethylubiquinonol 3-methyltransferase, EC 2.1.1.64
   S-Adenosyl-L-methionine + 2-Octaprenyl-3-methyl-5-hydroxy-6-methoxy-1,4-benzoquinol -> H+ + Ubiquinol-8 + S-Adenosyl-L-homocysteine  (cytosol)
   Genes: Avin_15760

50. 2-Octaprenyl-3-methyl-6-methoxy-1,4-benzoquinol hydroxylase
   0.5 O2 + 2-Octaprenyl-3-methyl-6-methoxy- 1,4-benzoquinol -> 2-Octaprenyl-3-methyl-5-hydroxy-6-methoxy-1,4-benzoquinol  (cytosol)
   Genes: Avin_47310

51. 2-octaprenyl-6-methoxyphenol hydroxylase
   0.5 O2 + 2-Octaprenyl-6-methoxyphenol -> 2-Octaprenyl-6-methoxy-1,4-benzoquinol  (cytosol)
   Genes: Avin_47320

52. 2-Octaprenylphenol hydroxylase
   0.5 O2 + 2-Octaprenylphenol -> 2-Octaprenyl-6-hydroxyphenol  (cytosol)
   Genes: Avin_45430

53. 1,4-dihydroxy-2-naphthoate octaprenyltransferase, EC 2.5.1.74
   H+ + All-trans-Octaprenyl diphosphate + 1,4-Dihydroxy-2-naphthoate -> Diphosphate + 2-Demethylmenaquinol 8 + CO2  (cytosol)
   Genes: Avin_08040

54. S-adenosylmethione:2-demthylmenaquinole methyltransferase (menaquinone 8), EC 2.1.1.163
   S-Adenosyl-L-methionine + 2-Demethylmenaquinol 8 -> H+ + S-Adenosyl-L-homocysteine + Menaquinol 8  (cytosol)
   Genes: Avin_45410

55. 1-hydroxy-2-methyl-2-(E)-butenyl 4-diphosphate reductase (ipdp), EC 1.17.1.2
   H+ + 1-hydroxy-2-methyl-2-(E)-butenyl 4-diphosphate + Nicotinamide adenine dinucleotide - reduced -> Nicotinamide adenine dinucleotide + H2O + Isopentenyl diphosphate  (cytosol)
   Genes: Avin_11810

56. 2C-methyl-D-erythritol 2,4 cyclodiphosphate dehydratase
   2-C-methyl-D-erythritol 2,4-cyclodiphosphate + Nicotinamide adenine dinucleotide - reduced -> Nicotinamide adenine dinucleotide + H2O + 1-hydroxy-2-methyl-2-(E)-butenyl 4-diphosphate  (cytosol)
   Genes: Avin_40290

57. Pyridoxine 5'-phosphate synthase
   Nicotinamide adenine dinucleotide + O-Phospho-4-hydroxy-L-threonine + 1-deoxy-D-xylulose 5-phosphate -> H+ + Phosphate + Pyridoxine 5'-phosphate + 2 H2O + Nicotinamide adenine dinucleotide - reduced + CO2  (cytosol)
   Genes: Avin_13830 and Avin_46820

58. Pyridoxine 5'-phosphate oxidase, EC 1.4.3.5
   O2 + Pyridoxine 5'-phosphate -> Pyridoxal 5'-phosphate + Hydrogen peroxide  (cytosol)
   Genes: Avin_19500

59. D-alanine transaminase
   Pyridoxal 5'-phosphate + D-Alanine -> Pyridoxamine 5'-phosphate + Pyruvate  (cytosol)
   Genes: Avin_40970

60. Pyridoxamine 5'-phosphate oxidase, EC 1.4.3.5
   O2 + Pyridoxamine 5'-phosphate + H2O -> Pyridoxal 5'-phosphate + Ammonium + Hydrogen peroxide  (cytosol)
   Genes: Avin_19500

61. Alanine transaminase
   Pyridoxal 5'-phosphate + L-Alanine -> Pyridoxamine 5'-phosphate + Pyruvate  (cytosol)
   Genes: Avin_15420 or Avin_23430

62. Thiazole phosphate synthesis
   H+ + IscS with bound sulfur + ATP + 1-deoxy-D-xylulose 5-phosphate + Dehydroglycine + Nicotinamide adenine dinucleotide phosphate - reduced -> Diphosphate + Nicotinamide adenine dinucleotide phosphate + 2 H2O + 4-Methyl-5-(2-phosphoethyl)-thiazole + IscS sulfur acceptor protein + AMP + CO2  (cytosol)
   Genes: Avin_45840 and (Avin_01630 or Avin_40400) and Avin_02970

63. ISC Cysteine desulfuration
   L-Cysteine + IscS sulfur acceptor protein -> IscS with bound sulfur + L-Alanine  (cytosol)
   Genes: Avin_01630 or Avin_40400

64. 8-amino-7-oxononanoate synthase, EC 2.3.1.47
   Pimeloyl-[acyl-carrier protein] + L-Alanine -> 8-Amino-7-oxononanoate + CO2 + Acyl carrier protein  (cytosol)
   Genes: Avin_05990

65. Adenosylmethionine-8-amino-7-oxononanoate transaminase, EC 2.6.1.62
   S-Adenosyl-L-methionine + 8-Amino-7-oxononanoate <-> 7,8-Diaminononanoate + S-Adenosyl-4-methylthio-2-oxobutanoate  (cytosol)
   Genes: Avin_03210

66. Dethiobiotin synthase, EC 6.3.3.3
   ATP + 7,8-Diaminononanoate + CO2 -> 3 H+ + ADP + Phosphate + Dethiobiotin  (cytosol)
   Genes: Avin_45930

67. Biotin synthase
   S-Adenosyl-L-methionine + [2Fe-2S] iron-sulfur cluster + Dethiobiotin -> H+ + L-Methionine + 5'-Deoxyadenosine + [2Fe-1S] desulfurated iron-sulfur cluster + Biotin  (cytosol)
   Genes: Avin_05980

68. ISC [2Fe-2S] regeneration
   IscS with bound sulfur + [2Fe-1S] desulfurated iron-sulfur cluster + IscU scaffold protein -> 4 H+ + IscU with bound [2Fe-2S] cluster + IscS sulfur acceptor protein  (cytosol)
   Genes: Avin_01620 or (Avin_40390 and Avin_01630) or Avin_40400

69. ISC [2Fe-2S] Transfer
   4 H+ + IscU with bound [2Fe-2S] cluster -> [2Fe-2S] iron-sulfur cluster + IscU scaffold protein  (cytosol)
   Genes: Avin_01620 or (Avin_40390 and Avin_40380)

70. ISC [2Fe-2S] Synthesis
   2 IscS with bound sulfur + Flavin adenine dinucleotide reduced + 2 Fe2+ + IscU scaffold protein -> 6 H+ + IscU with bound [2Fe-2S] cluster + 2 IscS sulfur acceptor protein + Flavin adenine dinucleotide oxidized  (cytosol)
   Genes: Avin_01630 or (Avin_40400 and Avin_01620) or Avin_40390

71. ISC [2Fe-2S] Synthesis II
   2 IscS with bound sulfur + IscU with bound [2Fe-2S] cluster + Flavin adenine dinucleotide reduced + 2 Fe2+ -> 6 H+ + IscU with two bound [2Fe-2S] clusters + 2 IscS sulfur acceptor protein + Flavin adenine dinucleotide oxidized  (cytosol)
   Genes: Avin_01630 or (Avin_40400 and Avin_01620) or Avin_40390

72. ISC [4Fe-4S] Reduction
   2 H+ + Flavin adenine dinucleotide reduced + IscU with two bound [2Fe-2S] clusters -> IscU with bound [4Fe-4S] cluster + Flavin adenine dinucleotide oxidized  (cytosol)
   Genes: Avin_01620 or Avin_40390

73. ISC [4Fe-4S] Transfer
   4 H+ + IscU with bound [4Fe-4S] cluster -> IscU scaffold protein + [4Fe-4S] iron-sulfur cluster  (cytosol)
   Genes: Avin_01620 or (Avin_40390 and Avin_40380)

74. Lipoate synthase
   H+ + Octanoate (protein bound) + Nicotinamide adenine dinucleotide + 2 S-Adenosyl-L-methionine + [4Fe-4S] iron-sulfur cluster -> 2 L-Methionine + 2 5'-Deoxyadenosine + 2 Fe2+ + Lipoate (protein bound) + [2Fe-2S] iron-sulfur cluster + Nicotinamide adenine dinucleotide - reduced  (cytosol)
   Genes: Avin_08460

75. 5'-deoxyadenosine nuclosidase
   5'-Deoxyadenosine + H2O -> 5'-deoxyribose + Adenine  (cytosol)
   Genes: Avin_08740

76. Ferrochelatase, EC 4.99.1.1
   Protoporphyrin + Fe2+ -> 2 H+ + Protoheme  (cytosol)
   Genes: Avin_41370

77. Sirohydrochlorin ferrochelatase, EC 4.99.1.4
   Fe2+ + Sirohydrochlorin -> 3 H+ + Siroheme  (cytosol)
   Genes: Avin_23340 or Avin_28170

78. SUF [2Fe-2S] Synthesis II
   SufBCD with bound [2Fe-2S] cluster + Flavin adenine dinucleotide reduced + 2 SufSE with bound sulfur + ATP + 2 Fe2+ + H2O -> 7 H+ + ADP + Phosphate + 2 SufSE sulfur acceptor complex + SufBCD with two bound [2Fe-2S] clusters + Flavin adenine dinucleotide oxidized  (cytosol)
   Genes: Avin_16690 or Avin_21000 or (Avin_39100 and Avin_09350 and Avin_44000 and Avin_34840 and Avin_39110)

79. SUF Cysteine desulfuration
   L-Cysteine + SufSE sulfur acceptor complex -> SufSE with bound sulfur + L-Alanine  (cytosol)
   Genes: Avin_16690 or Avin_21000 or (Avin_39100 and Avin_39110)

80. 8-amino-7-oxononanoate synthase, EC 2.3.1.47
   H+ + L-Alanine + Pimeloyl-CoA <-> 8-Amino-7-oxononanoate + Coenzyme A + CO2  (cytosol)
   Genes: Avin_05990

81. SUF [2Fe-2S] regeneration
   SufSE with bound sulfur + ATP + H2O + [2Fe-1S] desulfurated iron-sulfur cluster + SufBCD scaffold complex -> 5 H+ + SufBCD with bound [2Fe-2S] cluster + ADP + Phosphate + SufSE sulfur acceptor complex  (cytosol)
   Genes: Avin_16690 or Avin_21000 or (Avin_39100 and Avin_39110 and Avin_34840 and Avin_44000 and Avin_09350)

82. SUF [2Fe-2S] Transfer
   4 H+ + SufBCD with bound [2Fe-2S] cluster -> SufBCD scaffold complex + [2Fe-2S] iron-sulfur cluster  (cytosol)
   Genes: Avin_34840 and Avin_44000 and Avin_40380 and Avin_09350

83. SUF [2Fe-2S] Synthesis
   Flavin adenine dinucleotide reduced + 2 SufSE with bound sulfur + ATP + 2 Fe2+ + H2O + SufBCD scaffold complex -> 7 H+ + SufBCD with bound [2Fe-2S] cluster + ADP + Phosphate + 2 SufSE sulfur acceptor complex + Flavin adenine dinucleotide oxidized  (cytosol)
   Genes: Avin_16690 or Avin_21000 or (Avin_39100 and Avin_09350 and Avin_44000 and Avin_34840 and Avin_39110)

84. Biotin synthase, EC 2.8.1.6
   S-Adenosyl-L-methionine + Dethiobiotin + Sulfur -> H+ + L-Methionine + 5'-Deoxyadenosine + Biotin  (cytosol)
   Genes: Avin_05980

85. MoaD sulfuration (nadh, assumed)
   IscS with bound sulfur + MoaD Protein with bound AMP + Nicotinamide adenine dinucleotide - reduced -> Nicotinamide adenine dinucleotide + MoaD Protein with thiocarboxylate + IscS sulfur acceptor protein + AMP  (cytosol)
   Genes: (Avin_11270 and Avin_01630) or Avin_40400

86. Molybdopterin synthase
   Cyclic pyranopterin monophosphate + Copper + 2 MoaD Protein with thiocarboxylate -> 5 H+ + Molybdopterin + 2 MoaD Protein with carboxylate  (cytosol)
   Genes: (Avin_11280 or Avin_02710) and Avin_11270

87. Molybdopterin synthase sulfurylase
   H+ + ATP + MoaD Protein with carboxylate -> MoaD Protein with bound AMP + Diphosphate  (cytosol)
   Genes: Avin_41450

88. Thiazole phosphate synthesis
   L-Tyrosine + L-Cysteine + ATP + 1-deoxy-D-xylulose 5-phosphate -> H+ + Diphosphate + L-Alanine + H2O + 4-Methyl-5-(2-phosphoethyl)-thiazole + AMP + CO2 + 4-Hydroxy-benzyl alcohol  (cytosol)
   Genes: Avin_06770 or (Avin_45840 and Avin_01630) or (Avin_40400 and Avin_02970 and Avin_01350 and Avin_02700) or (Avin_41450 and Avin_02980)

89. NAD kinase, EC 2.7.1.23
   Nicotinamide adenine dinucleotide + ATP -> H+ + ADP + Nicotinamide adenine dinucleotide phosphate  (cytosol)
   Genes: Avin_34070

90. GTP cyclohydrolase II (25drapp), EC 3.5.4.25
   3 H2O + GTP -> 2 H+ + Diphosphate + Formate + 2,5-Diamino-6-(ribosylamino)-4-(3H)-pyrimidinone 5'-phosphate  (cytosol)
   Genes: Avin_06800 or Avin_43690

91. Diaminohydroxyphosphoribosylaminopryrimidine deaminase (25drapp), EC 3.5.4.26
   H+ + H2O + 2,5-Diamino-6-(ribosylamino)-4-(3H)-pyrimidinone 5'-phosphate -> 5-Amino-6-(5'-phosphoribosylamino)uracil + Ammonium  (cytosol)
   Genes: Avin_06710

92. 5-amino-6-(5-phosphoribosylamino)uracil reductase, EC 1.1.1.193
   H+ + 5-Amino-6-(5'-phosphoribosylamino)uracil + Nicotinamide adenine dinucleotide phosphate - reduced -> Nicotinamide adenine dinucleotide phosphate + 5-Amino-6-(5'-phosphoribitylamino)uracil  (cytosol)
   Genes: Avin_06710

93. Pyrimidine phosphatase, EC 3.1.3.-, 3.1.3.104
   H2O + 5-Amino-6-(5'-phosphoribitylamino)uracil -> Phosphate + 4-(1-D-Ribitylamino)-5-aminouracil  (cytosol)
   Genes: Avin_07410 or Avin_12830 or Avin_14790

94. (L-seryl)adenylate synthase
   H+ + L-Serine + ATP <-> Diphosphate + L-seryl-AMP  (cytosol)
   Genes: Avin_09640 or Avin_21010 or Avin_21130 or Avin_25230 or Avin_25250 or Avin_25550 or Avin_25560

95. GTP diphosphokinase, EC 2.7.6.5
   ATP + GTP -> H+ + Guanosine 3'-diphosphate 5'-triphosphate + AMP  (cytosol)
   Genes: Avin_37060

96. Guanosine-5'-triphosphate,3'-diphosphate diphosphatase, EC 3.6.1.11, 3.6.1.40
   Guanosine 3'-diphosphate 5'-triphosphate + H2O -> H+ + Phosphate + Guanosine 3',5'-bis(diphosphate)  (cytosol)
   Genes: Avin_47320

97. Guanosine-3',5'-bis(diphosphate) 3'-diphosphatase, EC 3.1.7.2
   H2O + Guanosine 3',5'-bis(diphosphate) -> GDP + Diphosphate  (cytosol)
   Genes: Avin_02810

98. Guanosine 3'-diphosphate 5'-triphosphate 3'-diphosphatase, EC 3.1.7.2
   Guanosine 3'-diphosphate 5'-triphosphate + H2O -> Diphosphate + GTP  (cytosol)
   Genes: Avin_02810

99. 4-amino-4-deoxychorismate synthase, EC 2.6.1.85
   Chorismate + L-Glutamine -> L-Glutamate + 4-amino-4-deoxychorismate  (cytosol)
   Genes: Avin_23160 and Avin_46130

100. 4-aminobenzoate synthase, EC 4.1.3.38
   4-amino-4-deoxychorismate -> H+ + Pyruvate + 4-Aminobenzoate  (cytosol)
   Genes: Avin_14950 or Avin_14950

101. Dihydropteroate synthase, EC 2.5.1.15
   6-hydroxymethyl-dihydropterin pyrophosphate + 4-Aminobenzoate -> Diphosphate + Dihydropteroate  (cytosol)
   Genes: Avin_42870

102. Dihydrofolate synthase, EC 6.3.2.12, 6.3.2.17
   ATP + L-Glutamate + Dihydropteroate -> H+ + ADP + Phosphate + 7,8-Dihydrofolate  (cytosol)
   Genes: Avin_34180

103. Dihydrofolate reductase, EC 1.5.1.3
   H+ + Nicotinamide adenine dinucleotide phosphate - reduced + 7,8-Dihydrofolate <-> 5,6,7,8-Tetrahydrofolate + Nicotinamide adenine dinucleotide phosphate  (cytosol)
   Genes: Avin_10270 or Avin_48110

104. Glutamyl-tRNA synthetase, EC 6.1.1, 6.1.1.17, 6.1.1.24
   ATP + L-Glutamate + TRNA (Glu) -> L-Glutamyl-tRNA(Glu) + Diphosphate + AMP  (cytosol)
   Genes: Avin_20110

105. Glutamyl-tRNA reductase, EC 1.2.1.70
   H+ + L-Glutamyl-tRNA(Glu) + Nicotinamide adenine dinucleotide phosphate - reduced -> L-Glutamate 1-semialdehyde + Nicotinamide adenine dinucleotide phosphate + TRNA (Glu)  (cytosol)
   Genes: Avin_41480

106. Glutamate-1-semialdehyde aminotransferase, EC 5.4.3.8
   L-Glutamate 1-semialdehyde <-> 5-Amino-4-oxopentanoate  (cytosol)
   Genes: Avin_09260

107. Porphobilinogen synthase, EC 4.2.1.24
   2 5-Amino-4-oxopentanoate -> H+ + 2 H2O + Porphobilinogen  (cytosol)
   Genes: Avin_47450

108. Hydroxymethylbilane synthase, EC 2.5.1.61, 4.3.1.8
   H2O + 4 Porphobilinogen -> 4 Ammonium + Hydroxymethylbilane  (cytosol)
   Genes: Avin_47600

109. Uroporphyrinogen-III synthase, EC 4.2.1.75
   Hydroxymethylbilane -> Uroporphyrinogen III + H2O  (cytosol)
   Genes: Avin_47590

110. Uroporphyrinogen decarboxylase (uroporphyrinogen III), EC 4.1.1.37
   4 H+ + Uroporphyrinogen III -> Coproporphyrinogen III + 4 CO2  (cytosol)
   Genes: Avin_45190

111. Coproporphyrinogen oxidase (O2 required), EC 1.3.3.3
   2 H+ + O2 + Coproporphyrinogen III -> 2 H2O + Protoporphyrinogen IX + 2 CO2  (cytosol)
   Genes: Avin_00220

112. Protoporphyrinogen oxidase (anaerobic), EC 1.3.3.4
   3 Fumarate + Protoporphyrinogen IX -> Protoporphyrin + 3 Succinate  (cytosol)
   Genes: Avin_46050

113. Oxygen Independent coproporphyrinogen-III oxidase, EC 1.3.98.3, 1.3.99.22
   2 S-Adenosyl-L-methionine + Coproporphyrinogen III -> 2 L-Methionine + 2 5'-Deoxyadenosine + Protoporphyrinogen IX + 2 CO2  (cytosol)
   Genes: Avin_19920

114. Uroporphyrinogen methyltransferase, EC 2.1.1.107
   2 S-Adenosyl-L-methionine + Uroporphyrinogen III -> H+ + Dihydrosirohydrochlorin + 2 S-Adenosyl-L-homocysteine  (cytosol)
   Genes: Avin_23340 or Avin_28170 or Avin_47580

115. Sirohydrochlorin dehydrogenase (NAD), EC 1.3.1.76
   Nicotinamide adenine dinucleotide + Dihydrosirohydrochlorin -> H+ + Sirohydrochlorin + Nicotinamide adenine dinucleotide - reduced  (cytosol)
   Genes: Avin_23340 or Avin_28170

116. O-Phospho-4-hydroxy-L-threonine:2-oxoglutarate aminotransferase, EC 2.6.1.52
   2-Oxo-3-hydroxy-4-phosphobutanoate + L-Glutamate <-> 2-Oxoglutarate + O-Phospho-4-hydroxy-L-threonine  (cytosol)
   Genes: Avin_15820

117. Gamma-glutamylcysteine synthetase, EC 6.3.2.2
   L-Cysteine + ATP + L-Glutamate -> H+ + ADP + Phosphate + Gamma-L-Glutamyl-L-cysteine  (cytosol)
   Genes: Avin_05020

118. Glutathione synthetase, EC 6.3.2.3
   ATP + Glycine + Gamma-L-Glutamyl-L-cysteine -> H+ + Reduced glutathione + ADP + Phosphate  (cytosol)
   Genes: Avin_03170

119. Nicotinamidase, EC 3.5.1.19
   Nicotinamide + H2O -> Ammonium + Nicotinate  (cytosol)
   Genes: Avin_46220

120. Aspartate 1-decarboxylase, EC 4.1.1.11, 4.1.1.15
   H+ + L-Aspartate -> Beta-Alanine + CO2  (cytosol)
   Genes: Avin_42730

121. Pantothenate synthase, EC 6.3.2.1
   Beta-Alanine + ATP + (R)-Pantoate -> H+ + (R)-Pantothenate + Diphosphate + AMP  (cytosol)
   Genes: Avin_42720

122. Pantothenate kinase, EC 2.7.1.33
   (R)-Pantothenate + ATP -> H+ + ADP + D-4'-Phosphopantothenate  (cytosol)
   Genes: Avin_48100

123. Phosphopantothenate-cysteine ligase, EC 6.3.2.5
   CTP + L-Cysteine + D-4'-Phosphopantothenate -> H+ + Diphosphate + CMP + N-((R)-4-Phosphopantothenoyl)-L-cysteine  (cytosol)
   Genes: Avin_02930

124. Phosphopantothenoylcysteine decarboxylase, EC 4.1.1.36
   H+ + N-((R)-4-Phosphopantothenoyl)-L-cysteine -> Pantetheine 4'-phosphate + CO2  (cytosol)
   Genes: Avin_39300

125. Pantetheine-phosphate adenylyltransferase, EC 2.7.7.3
   H+ + Pantetheine 4'-phosphate + ATP -> Diphosphate + Dephospho-CoA  (cytosol)
   Genes: Avin_03490

126. Dephospho-CoA kinase, EC 2.7.1.24
   ATP + Dephospho-CoA -> H+ + ADP + Coenzyme A  (cytosol)
   Genes: Avin_12060

127. Triphosphoribosyl-dephospho-CoA synthase, EC 2.4.2.52
   ATP + Dephospho-CoA -> 2'-(5''-triphosphoribosyl)-3'-dephospho-CoA + Adenine  (cytosol)
   Genes: Avin_10280

128. NAD synthase (nh3), EC 6.3.1.5, 6.3.5.1
   Ammonium + ATP + Deamino-NAD+ -> H+ + Nicotinamide adenine dinucleotide + Diphosphate + AMP  (cytosol)
   Genes: Avin_11920

129. 1-Deoxy-D-xylulose kinase, EC 2.7.1
   1-deoxy-D-xylulose + ATP -> H+ + ADP + 1-deoxy-D-xylulose 5-phosphate  (cytosol)
   Genes: Avin_27250

130. 3-methyl-2-oxobutanoate hydroxymethyltransferase, EC 2.1.2.11
   3-Methyl-2-oxobutanoate + 5,10-Methylenetetrahydrofolate + H2O -> 5,6,7,8-Tetrahydrofolate + 2-Dehydropantoate  (cytosol)
   Genes: Avin_42710 or Avin_46440

131. 2-dehydropantoate 2-reductase, EC 1.1.1.169
   H+ + 2-Dehydropantoate + Nicotinamide adenine dinucleotide phosphate - reduced -> Nicotinamide adenine dinucleotide phosphate + (R)-Pantoate  (cytosol)
   Genes: Avin_13400 or Avin_03720 or Avin_45590

132. Chorismate pyruvate lyase, EC 4.1.3.40
   Chorismate -> 4-Hydroxybenzoate + Pyruvate  (cytosol)
   Genes: Avin_48500

133. Biotin sulfoxide reductase, EC 1.-.-.-
   H+ + Nicotinamide adenine dinucleotide phosphate - reduced + D-biotin d-sulfoxide -> Nicotinamide adenine dinucleotide phosphate + H2O + Biotin  (cytosol)
   Genes: Avin_21940

134. Biotin sulfoxide reductase
   H+ + Nicotinamide adenine dinucleotide - reduced + D-biotin d-sulfoxide -> Nicotinamide adenine dinucleotide + H2O + Biotin  (cytosol)
   Genes: Avin_21940

135. GTP cyclohydrolase I, EC 3.5.4.16
   H2O + GTP -> H+ + 2-Amino-4-hydroxy-6-(erythro-1,2,3-trihydroxypropyl)dihydropteridine triphosphate + Formate  (cytosol)
   Genes: Avin_23690 or Avin_29210

136. Dihydroneopterin triphosphate pyrophosphatase, EC 3.6.1.67
   H2O + 2-Amino-4-hydroxy-6-(erythro-1,2,3-trihydroxypropyl)dihydropteridine triphosphate -> H+ + Dihydroneopterin monophosphate + Diphosphate  (cytosol)
   Genes: Avin_48240 or Avin_13370

137. Dihydroneopterin monophosphate dephosphorylase, EC 3.6.1, 3.6.1.-
   Dihydroneopterin monophosphate + H2O -> Phosphate + Dihydroneopterin  (cytosol)

138. Dihydroneopterin epimerase
   Dihydroneopterin <-> Dihydromonapterin  (cytosol)
   Genes: Avin_46950

139. Dihydromonapterin reductase
   H+ + Dihydromonapterin + Nicotinamide adenine dinucleotide phosphate - reduced -> Tetrahydromonapterin + Nicotinamide adenine dinucleotide phosphate  (cytosol)
   Genes: Avin_10270

140. Dihydroneopterin aldolase reversible, EC 4.1.2.25
   Dihydroneopterin <-> 6-hydroxymethyl dihydropterin + Glycolaldehyde  (cytosol)
   Genes: Avin_46950

141. 6-hydroxymethyl-dihydropterin pyrophosphokinase, EC 2.7.6.3
   ATP + 6-hydroxymethyl dihydropterin -> H+ + 6-hydroxymethyl-dihydropterin pyrophosphate + AMP  (cytosol)
   Genes: Avin_42700

142. Dihydroneopterin triphosphate 2'-epimerase, EC 5.1.99.
   2-Amino-4-hydroxy-6-(erythro-1,2,3-trihydroxypropyl)dihydropteridine triphosphate <-> Dihydromonapterin-triphosphate  (cytosol)
   Genes: Avin_10260

143. 6-carboxy-5,6,7,8-tetrahydropterin synthase, EC 4.1.2.50
   H2O + 2-Amino-4-hydroxy-6-(erythro-1,2,3-trihydroxypropyl)dihydropteridine triphosphate -> H+ + Inorganic triphosphate + 6-carboxy-5,6,7,8-tetrahydropterin + Acetaldehyde  (cytosol)
   Genes: Avin_28600

144. L-aspartate oxidase
   L-Aspartate + Ubiquinone-8 -> H+ + Ubiquinol-8 + Iminoaspartate  (cytosol)
   Genes: Avin_13650

145. Quinolinate synthase, EC 2.5.1.72
   Dihydroxyacetone phosphate + Iminoaspartate -> Quinolinate + Phosphate + 2 H2O  (cytosol)
   Genes: Avin_35390

146. Nicotinate-nucleotide diphosphorylase (carboxylating), EC 2.4.2.19
   2 H+ + Quinolinate + 5-Phospho-alpha-D-ribose 1-diphosphate -> Diphosphate + Nicotinate D-ribonucleotide + CO2  (cytosol)
   Genes: Avin_12110

147. L-aspartate oxidase, EC 1.5.99
   L-Aspartate + Fumarate -> H+ + Iminoaspartate + Succinate  (cytosol)
   Genes: Avin_13650

148. L-aspartate oxidase
   L-Aspartate + Menaquinone 8 -> H+ + Iminoaspartate + Menaquinol 8  (cytosol)
   Genes: Avin_13650

149. L-aspartate oxidase, EC 1.4.3.16
   L-Aspartate + O2 -> H+ + Hydrogen peroxide + Iminoaspartate  (cytosol)
   Genes: Avin_13650

150. GDP diphosphokinase, EC 2.7.6.5
   ATP + GDP -> H+ + Guanosine 3',5'-bis(diphosphate) + AMP  (cytosol)
   Genes: Avin_37060 or Avin_02810

151. Formaldehyde dehydrogenase, EC 1.1.1, 1.1.1.284
   Nicotinamide adenine dinucleotide + Hydroxymethylglutathione <-> H+ + S-Formylglutathione + Nicotinamide adenine dinucleotide - reduced  (cytosol)
   Genes: Avin_38750

152. S-Formylglutathione hydralase, EC 3.1.2.12
   H2O + S-Formylglutathione -> H+ + Reduced glutathione + Formate  (cytosol)
   Genes: Avin_38740

153. Erythrose 4-phosphate dehydrogenase, EC 1.2.1.72
   Nicotinamide adenine dinucleotide + D-Erythrose 4-phosphate + H2O <-> 2 H+ + Nicotinamide adenine dinucleotide - reduced + 4-Phospho-D-erythronate  (cytosol)
   Genes: Avin_05580 or Avin_25890

154. Erythronate 4-phosphate (4per) dehydrogenase, EC 1.1.1.290
   Nicotinamide adenine dinucleotide + 4-Phospho-D-erythronate <-> H+ + 2-Oxo-3-hydroxy-4-phosphobutanoate + Nicotinamide adenine dinucleotide - reduced  (cytosol)
   Genes: Avin_29870

155. FAD reductase, EC 1.5.1.30, 1.5.1.45
   H+ + Nicotinamide adenine dinucleotide phosphate - reduced + Flavin adenine dinucleotide oxidized -> Flavin adenine dinucleotide reduced + Nicotinamide adenine dinucleotide phosphate  (cytosol)
   Genes: Avin_12350

156. 4-amino-2-methyl-5-phosphomethylpyrimidine synthetase
   Nicotinamide adenine dinucleotide + 5-amino-1-(5-phospho-D-ribosyl)imidazole + H2O -> 3 H+ + 4-Amino-2-methyl-5-phosphomethylpyrimidine + Nicotinamide adenine dinucleotide - reduced + 2 Formate  (cytosol)
   Genes: Avin_44600

157. Glutathione hydralase (periplasmic), EC 3.4.19, 3.4.19.13
   H2O + Reduced glutathione -> Cys Gly + L-Glutamate  (periplasm)
   Genes: Avin_03460

158. Malonyl-CoA methyltransferase
   S-Adenosyl-L-methionine + Malonyl CoA -> Malonyl-CoA methyl ester + S-Adenosyl-L-homocysteine  (cytosol)
   Genes: Avin_06010

159. 3-Oxo-glutaryl-[ACP] methyl ester synthase
   H+ + Malonyl-CoA methyl ester + Malonyl-[acyl-carrier protein] -> 3-Oxo-glutaryl-[acyl-carrier protein] methyl ester + Coenzyme A + CO2  (cytosol)
   Genes: Avin_05510 or Avin_29060 or Avin_14940

160. 3-Oxo-glutaryl-[ACP] methyl ester reductase
   H+ + 3-Oxo-glutaryl-[acyl-carrier protein] methyl ester + Nicotinamide adenine dinucleotide phosphate - reduced -> 3-Hydroxyglutaryl-[acyl-carrier protein] methyl ester + Nicotinamide adenine dinucleotide phosphate  (cytosol)
   Genes: Avin_14920 or Avin_23650

161. 3-Oxo-glutaryl-[ACP] methyl ester dehydratase, EC 4.2.1.59
   3-Hydroxyglutaryl-[acyl-carrier protein] methyl ester -> Enoylglutaryl-[acyl-carrier protein] methyl ester + H2O  (cytosol)
   Genes: Avin_38880

162. Enoylglutaryl-[ACP] methyl ester reductase, EC 1.3.1.10
   H+ + Enoylglutaryl-[acyl-carrier protein] methyl ester + Nicotinamide adenine dinucleotide phosphate - reduced -> Glutaryl-[acyl-carrier protein] methyl ester + Nicotinamide adenine dinucleotide phosphate  (cytosol)
   Genes: Avin_29690 or Avin_44040

163. 3-Oxo-pimeloyl-[ACP] methyl ester synthase
   H+ + Glutaryl-[acyl-carrier protein] methyl ester + Malonyl-[acyl-carrier protein] -> 3-Oxo-pimeloyl-[acyl-carrier protein] methyl ester + CO2 + Acyl carrier protein  (cytosol)
   Genes: Avin_29060

164. 3-Oxo-pimeloyl-[ACP] methyl ester reductase
   H+ + 3-Oxo-pimeloyl-[acyl-carrier protein] methyl ester + Nicotinamide adenine dinucleotide phosphate - reduced -> 3-Hydroxypimeloyl-[acyl-carrier protein] methyl ester + Nicotinamide adenine dinucleotide phosphate  (cytosol)
   Genes: Avin_14920 or Avin_23650

165. 3-Oxo-pimeloyl-[ACP] methyl ester dehydratase, EC 4.2.1.59
   3-Hydroxypimeloyl-[acyl-carrier protein] methyl ester -> Enoylpimeloyl-[acyl-carrier protein] methyl ester + H2O  (cytosol)
   Genes: Avin_38880

166. Enoylpimeloyl-[ACP] methyl ester reductase, EC 1.3.1.10
   H+ + Enoylpimeloyl-[acyl-carrier protein] methyl ester + Nicotinamide adenine dinucleotide phosphate - reduced -> Pimeloyl-[acyl-carrier protein] methyl ester + Nicotinamide adenine dinucleotide phosphate  (cytosol)
   Genes: Avin_29690 or Avin_44040

167. Pimeloyl-[ACP] methyl ester esterase, EC 3.1.1.85
   Pimeloyl-[acyl-carrier protein] methyl ester + H2O -> Pimeloyl-[acyl-carrier protein] + Methanol  (cytosol)
   Genes: Avin_06000

168. SUF [4Fe-4S] Transfer
   4 H+ + SufBCD with bound [4Fe-4S] cluster -> SufBCD scaffold complex + [4Fe-4S] iron-sulfur cluster  (cytosol)
   Genes: Avin_34840 and Avin_44000 and Avin_40380 and Avin_09350

169. 7-cyano-7-carbaguanine synthase, EC 6.3.4.20
   Ammonium + ATP + 7-deaza-7-carboxyguanine -> H+ + 7-cyano-7-carbaguanine + ADP + Phosphate + H2O  (cytosol)
   Genes: Avin_36600

170. 7-cyano-7-deazaguanine reductase, EC 1.7.1.13
   3 H+ + 7-cyano-7-carbaguanine + 2 Nicotinamide adenine dinucleotide phosphate - reduced -> 7-aminomethyl-7-deazaguanine + 2 Nicotinamide adenine dinucleotide phosphate  (cytosol)
   Genes: Avin_15540

171. Tyrosine lyase, EC 4.1.99.19
   S-Adenosyl-L-methionine + L-Tyrosine + Nicotinamide adenine dinucleotide phosphate - reduced -> H+ + L-Methionine + P-Cresol + 5'-Deoxyadenosine + Nicotinamide adenine dinucleotide phosphate + Dehydroglycine  (cytosol)
   Genes: Avin_02980

172. Molybdenum cofactor synthase
   2 H+ + Adenylated molybdopterin + Molybdate -> H2O + Copper + Molybdenum cofactor + AMP  (cytosol)
   Genes: Avin_14130

173. Bis-molybdenum cofactor synthase
   Adenylated molybdopterin + Molybdenum cofactor -> Bis-molybdenum cofactor + Copper + AMP  (cytosol)
   Genes: Avin_14130

174. Cyclic pyranopterin monophosphate synthase, EC 4.1.99.18
   H2O + GTP -> Cyclic pyranopterin monophosphate + Diphosphate  (cytosol)
   Genes: Avin_11260 and Avin_03850

175. Lipoyl(octanoyl) transferase
   H+ + Octanoyl-ACP (n-C8:0ACP) -> Octanoate (protein bound) + Acyl carrier protein  (cytosol)
   Genes: Avin_08450

176. Tungsten pterin cofactor synthase
   2 H+ + Adenylated molybdopterin + Tungstate -> Tungsten binding cofactor + H2O + Copper + AMP  (cytosol)
   Genes: Avin_14130

177. Tungsten bispterin cofactor synthase
   Tungsten binding cofactor + Adenylated molybdopterin -> Tungsten bispterin cofactor + Copper + AMP  (cytosol)
   Genes: Avin_14130

178. Acid phosphatase (FMN)
   H2O + FMN -> Riboflavin + Phosphate  (periplasm)
   Genes: Avin_33690

179. Carboxy-S-adenosyl-L-methionine synthase
   S-Adenosyl-L-methionine + Prephenate -> Phenylpyruvate + H2O + Carboxy-S-adenosyl-L-methionine  (cytosol)
   Genes: Avin_13860

180. Adenosylcobyric acid synthase (glutamine-hydrolysing), EC 6.3.5.10
   4 ATP + 4 L-Glutamine + 4 H2O + Adenosyl cobyrinate diamide -> 4 H+ + 4 ADP + 4 Phosphate + 4 L-Glutamate + Adenosyl-cobyric acid  (cytosol)
   Genes: Avin_33080

181. Precorrin-3B C17-methyltransferase, EC 2.1.1.131
   S-Adenosyl-L-methionine + Cobalt-precorrin 3 -> S-Adenosyl-L-homocysteine + Cobalt-precorrin 4  (cytosol)
   Genes: Avin_33080

Genes: Avin_40970, Avin_23340, Avin_28170, Avin_00220, Avin_25010, Avin_15420, Avin_23430, Avin_06710, Avin_06740, Avin_43690, Avin_11770, Avin_06730, Avin_07880, Avin_20600, Avin_47590, Avin_45190, Avin_20110, Avin_09270, Avin_27590, Avin_30290, Avin_08360, Avin_10220, Avin_07410, Avin_12830, Avin_14790, Avin_06750, Avin_28720, Avin_39300, Avin_19500, Avin_15820, Avin_41480, Avin_00940, Avin_09260, Avin_15760, Avin_21220, Avin_42700, Avin_03490, Avin_38930, Avin_47400, Avin_34070, Avin_21180, Avin_21200, Avin_07870, Avin_20590, Avin_41510, Avin_38730, Avin_06800, Avin_12110, Avin_40810, Avin_09640, Avin_21010, Avin_21130, Avin_25230, Avin_25250, Avin_25550, Avin_25560, Avin_37060, Avin_41370, Avin_48510, Avin_48100, Avin_12060, Avin_30520, Avin_23160, Avin_46130, Avin_14950, Avin_11810, Avin_38570, Avin_46220, Avin_42730, Avin_06770, Avin_45930, Avin_05020, Avin_11920, Avin_27250, Avin_13830, Avin_46820, Avin_47450, Avin_02930, Avin_42710, Avin_46440, Avin_48500, Avin_09280, Avin_21940, Avin_23690, Avin_29210, Avin_34180, Avin_13650, Avin_42870, Avin_35390, Avin_47280, Avin_40050, Avin_33130, Avin_13380, Avin_02810, Avin_48240, Avin_13370, Avin_10260, Avin_38750, Avin_47600, Avin_38770, Avin_47320, Avin_33050, Avin_05580, Avin_25890, Avin_13400, Avin_03720, Avin_45590, Avin_10270, Avin_48110, Avin_03210, Avin_42720, Avin_29870, Avin_12350, Avin_03170, Avin_19920, Avin_47580, Avin_10280, Avin_21210, Avin_45410, Avin_38740, Avin_44600, Avin_46050, Avin_08740, Avin_03460, Avin_06010, Avin_05510, Avin_29060, Avin_14940, Avin_14920, Avin_23650, Avin_11270, Avin_01630, Avin_40400, Avin_01620, Avin_40390, Avin_34840, Avin_44000, Avin_40380, Avin_09350, Avin_14130, Avin_46950, Avin_16690, Avin_21000, Avin_39100, Avin_39110, Avin_05980, Avin_36600, Avin_15540, Avin_28600, Avin_02980, Avin_45840, Avin_02970, Avin_11280, Avin_02710, Avin_38880, Avin_29690, Avin_44040, Avin_05990, Avin_06000, Avin_40290, Avin_01710, Avin_32110, Avin_41450, Avin_11260, Avin_03850, Avin_08450, Avin_08460, Avin_47260, Avin_47270, Avin_47310, Avin_33690, Avin_13860, Avin_33080, Avin_45430, Avin_01350, Avin_02700, Avin_33060, Avin_08040, Avin_46230, Avin_32660, Avin_32850, Avin_00950